Toluene degradation in Arthrobacter luteolus
Subsystem of 98672.5 (emmamglass/ProbioticsAndWomensHealth), a genome-scale metabolic model of Arthrobacter luteolus. It holds 7 reactions and 5 genes.
The model file names no subsystems; reactions are grouped by the subsystem or pathway that their identifiers have in BiGG, VMH, KEGG or MetaCyc, so a group may be only a fragment of its pathway.
Identifiers like psni:NIBR502771_19245 are KEGG genes, often of other species, which seem to stand in for this genome's matching genes.

1. 3-hydroxybenzaldehyde:NAD+ oxidoreductase, EC 1.2.1.28, 1.2.1.64
   3-Hydroxybenzaldehyde + H2O + NAD <=> 3-Hydroxybenzoate + NADH + 2 H+  (cytosol)
   Genes: psni:NIBR502771_19245 or salc:C2138_10440

2. 4-hydroxybenzaldehyde:NAD+ oxidoreductase, EC 1.2.1.28, 1.2.1.64
   p-Hydroxybenzaldehyde + H2O + NAD <=> 4-Hydroxybenzoate + NADH + 2 H+  (cytosol)
   Genes: psni:NIBR502771_19245 or salc:C2138_10440

3. 3-Cresol,NADPH:oxogen oxidoreductase (2-hydroxylating), EC 1.14.13.7
   m-Cresol + NADPH + O2 + H+ => 3-Methylcatechol + H2O + NADP  (cytosol)
   Genes: satk:SA2016_3430

4. Aromatic Alcohol:Nad+ Oxidoreductase, EC 1.1.1.90
   Phenylcarbinol + NAD <=> NADH + H+ + Benzaldehyde  (cytosol)
   Genes: acry:AC20117_13010

5. Benzaldehyde:NAD+ oxidoreductase, EC 1.2.1.28, 1.2.1.29
   Benzaldehyde + H2O + NAD <=> NADH + 2 H+ + Benzoate  (cytosol)
   Genes: psni:NIBR502771_19245 or salc:C2138_10440

6. Dienelactone Hydrolase, EC 3.1.1.45
   2-Chloro-5-methyl-cis-dienelactone + H2O <=> 2-Chloro-5-methylmaleylacetate + H+  (cytosol)
   Genes: llu:AKJ09_01258

7. Dienelactone Hydrolase, EC 3.1.1.45
   3-Chloro-2-methylmaleylacetate + H+ => 3-Chloro-2-methyldienelactone + H2O  (cytosol)
   Genes: llu:AKJ09_01258